One subsystem of AH_model (Danielmoraisg/Master-degree), a genome-scale metabolic model of an organism or community that the file does not name: 12 reactions and 15 genes.

1. R07281 C3 (D-Ribulose5-phosphate<=>L-3,4-Dihydroxybutan-2-one4-phosphate+Formate), EC 4.1.99.12
   C00199_D-Ribulose 5-phosphate <-> C00058_Formate + C15556_L-3,4-Dihydroxybutan-2-one 4-phosphate  (cytoplasmic)
   Genes: RIB3_KLULA_KLLA0B07755g

2. R04457 C3 (5-Amino-6-(1-D-ribitylamino)uracil+L-3,4-Dihydroxybutan-2-one4-phosphate=>6,7-Dimethyl-8-(D-ribityl)lumazine+2H2O+Orthophosphate), EC 2.5.1.78
   C15556_L-3,4-Dihydroxybutan-2-one 4-phosphate + C04732_5-Amino-6-(1-D-ribitylamino)uracil -> C04332_6,7-Dimethyl-8-(D-ribityl)lumazine + 2 C00001 + C00009_Orthophosphate  (cytoplasmic)
   Genes: RIB4_KLULA_KLLA0E01959g

3. R00160 C3 (FAD+H2O=>AMP+FMN), EC 3.6.1.18, 3.6.1.9
   C00001 + C00016_FAD -> C00061_FMN + C00020_AMP  (cytoplasmic)
   Genes: NPP1_KLULA_KLLA0A11374g

4. R00548 C3 (FMN+H2O=>Riboflavin+Orthophosphate), EC 3.1.3.2
   C00001 + C00061_FMN -> C00255_Riboflavin + C00009_Orthophosphate  (cytoplasmic)
   Genes: LTP1_KLULA_KLLA0B09174g or PHO3_KLULA_KLLA0C19338g or PHO5_A_KLLA0A00176g or PHO5_D_KLLA0D00258g or PHO5_E_KLLA0E24949g or PHO5_KLLA0B00286g or PHOX_KLULA_KLLA0B14839g

5. R00549 C3 (ATP+Riboflavin=>ADP+FMN), EC 2.7.1.26
   C00255_Riboflavin + C00002_ATP -> C00061_FMN + C00008_ADP  (cytoplasmic)
   Genes: FMN1_KLLA0C15213g

6. R00161 C3 (ATP+FMN=>Diphosphate+FAD), EC 2.7.7.2
   C00061_FMN + C00002_ATP -> C00013_Diphosphate + C00016_FAD  (cytoplasmic)
   Genes: FAD1_KLULA_KLLA0E13377g

7. R07280 C3 (5-Amino-6-(5'-phospho-D-ribitylamino)uracil+H2O=>5-Amino-6-(1-D-ribitylamino)uracil+Orthophosphate)
   C00001 + C04454_5-Amino-6-(5'-phospho-D-ribitylamino)uracil -> C04732_5-Amino-6-(1-D-ribitylamino)uracil + C00009_Orthophosphate  (cytoplasmic)
   Genes: RIB3_KLULA_KLLA0B07755g

8. R00425 C3 (GTP+3H2O=>Formate+2,5-Diamino-6-(5-phospho-D-ribosylamino)pyrimidin-4(3H)-one+Diphosphate), EC 3.5.4.25
   3 C00001 + C00044_GTP -> C00058_Formate + C01304_2,5-Diamino-6-(5-phospho-D-ribosylamino)pyrimidin-4(3H)-one + C00013_Diphosphate  (cytoplasmic)
   Genes: RIB1A_KLULA_KLLA0B12375g

9. R09376 C3 (2,5-Diamino-6-(5-phospho-D-ribosylamino)pyrimidin-4(3H)-one+NADPH+H+<=>2,5-Diamino-6-(5-phospho-D-ribitylamino)pyrimidin-4(3H)-one+NADP+), EC 1.1.1.302
   C01304_2,5-Diamino-6-(5-phospho-D-ribosylamino)pyrimidin-4(3H)-one + C00005_NADPH + C00080_H+ <-> C00006_NADP+ + C18910_2,5-Diamino-6-(5-phospho-D-ribitylamino)pyrimidin-4(3H)-one  (cytoplasmic)
   Genes: RIB7_KLLA0F21120g

10. R09375 C3 (2,5-Diamino-6-(5-phospho-D-ribosylamino)pyrimidin-4(3H)-one+NADH+H+<=>2,5-Diamino-6-(5-phospho-D-ribitylamino)pyrimidin-4(3H)-one+NAD+), EC 1.1.1.302
   C01304_2,5-Diamino-6-(5-phospho-D-ribosylamino)pyrimidin-4(3H)-one + C00004_NADH + C00080_H+ <-> C00003_NAD+ + C18910_2,5-Diamino-6-(5-phospho-D-ribitylamino)pyrimidin-4(3H)-one  (cytoplasmic)
   Genes: RIB7_KLLA0F21120g

11. R09377 C3 (2,5-Diamino-6-(5-phospho-D-ribitylamino)pyrimidin-4(3H)-one+H2O<=>5-Amino-6-(5'-phospho-D-ribitylamino)uracil+NH3)
   C00001 + C18910_2,5-Diamino-6-(5-phospho-D-ribitylamino)pyrimidin-4(3H)-one <-> C00014 + C04454_5-Amino-6-(5'-phospho-D-ribitylamino)uracil  (cytoplasmic)

12. R00066 C3 (26,7-Dimethyl-8-(D-ribityl)lumazine=>Riboflavin+5-Amino-6-(1-D-ribitylamino)uracil), EC 2.5.1.9
   2 C04332_6,7-Dimethyl-8-(D-ribityl)lumazine -> C04732_5-Amino-6-(1-D-ribitylamino)uracil + C00255_Riboflavin  (cytoplasmic)
   Genes: RIB5_KLULA_KLLA0D15895g

Subsystem: Riboflavin metabolism